One subsystem of Path2Models BMID000000142363, a genome-scale metabolic model of Shewanella baltica OS117: 2 reactions and 2 genes.
The model assigns no subsystems; reactions are grouped by the KEGG pathway of their KEGG reaction, so a group may be only a fragment of its pathway. Arrows are two-way because the pipeline did not curate directions.

1. L-tyrosine:2-oxoglutarate aminotransferase, EC 2.6.1.1, 2.6.1.5, 2.6.1.57, 2.6.1.9
   2-oxoglutarate + L-tyrosine zwitterion <-> 3-(4-hydroxyphenyl)pyruvate + L-glutamate  (intracellular)
   Genes: Sbal117_2563 or Sbal117_2338

2. L-Tyrosine:oxygen oxidoreductase (deaminating), EC 1.4.3.2
   H(+) + H2O + dioxygen + L-tyrosine zwitterion <-> H(+) + NH4(+) + 3-(4-hydroxyphenyl)pyruvate + hydrogen peroxide  (intracellular)
   Genes: Sbal117_2338 or Sbal117_2563

Subsystem: Isoquinoline alkaloid biosynthesis